Paracoccus_MinimalMedia_sMMO (Riemer1818/cattlelyst_models_2021): Phenylalanine metabolism
Organism: Paracoccus denitrificans
6 reactions and 14 genes.
The model file names no subsystems; reactions are grouped by the subsystem or pathway that their identifiers have in BiGG, VMH, KEGG or MetaCyc, so a group may be only a fragment of its pathway.

reaction | equation | compartment | EC | gene rule | PMID
2-phenylacetamide amidohydrolase | H2O + H+ + 2-Phenylacetamide ⇌ NH3 + PACT | cytosol_0 | 3.5.1.4 | fig|266.10.peg.2293 or fig|266.10.peg.3824 | -
(S)-3-hydroxyacyl-CoA:NAD+ oxidoreductase | NAD + 4 H+ + (3S)-3-Hydroxyadipyl-CoA ⇌ NADH + 3-Oxoadipyl-CoA | cytosol_0 | 1.1.1.157, 1.1.1.35 | ((fig|266.10.peg.4599 or fig|266.10.peg.3751 or fig|266.10.peg.661 or fig|266.10.peg.3712 or fig|266.10.peg.2924 or fig|266.10.peg.1267) and fig|266.10.peg.3712) or fig|266.10.peg.1267 or fig|266.10.peg.3751 or fig|266.10.peg.661 or fig|266.10.peg.3712 or fig|266.10.peg.2924 or fig|266.10.peg.4599 | -
L phenylalanine ammonia lyase trans cinnamate forming | L-Phenylalanine ⇌ NH3 + (E)-Cinnamate | cytosol_0 | 4.3.1.24, 4.3.1.25, 4.3.1.5 | fig|266.10.peg.4261 | -
2-oxopent-4-enoate hydratase | H2O + Oxopent-4-enoate → 4-Hydroxy-2-oxovalerate | cytosol_0 | 4.2.1.80 | fig|266.10.peg.662 | -
L-Phenylalanine:2-oxoglutarate aminotransferase | 2-Oxoglutarate + L-Phenylalanine ⇌ L-Glutamate + Phenylpyruvate | cytosol_0 | 2.6.1.1, 2.6.1.5, 2.6.1.57 | fig|266.10.peg.4176 or (fig|266.10.peg.1831 and fig|266.10.peg.4198) or fig|266.10.peg.4198 | -
Phenylpyruvate:oxygen oxidoreductase (hydroxylating,decarboxylating) | O2 + Phenylpyruvate → CO2 + 2-Hydroxyphenylacetate | cytosol_0 | 1.13.11.27 | fig|266.10.peg.3934 or fig|266.10.peg.3934 | -

Genes: fig|266.10.peg.2293, fig|266.10.peg.3824, fig|266.10.peg.3934, fig|266.10.peg.4599, fig|266.10.peg.3751, fig|266.10.peg.661, fig|266.10.peg.3712, fig|266.10.peg.2924, fig|266.10.peg.1267, fig|266.10.peg.4261, fig|266.10.peg.662, fig|266.10.peg.4176, fig|266.10.peg.1831, fig|266.10.peg.4198